One subsystem of Path2Models BMID000000140637, a genome-scale metabolic model of Flavobacterium johnsoniae (strain ATCC 17061 / DSM 2064 / UW101): 8 reactions and 17 genes.
The model assigns no subsystems; reactions are grouped by the KEGG pathway of their KEGG reaction, so a group may be only a fragment of its pathway. Arrows are two-way because the pipeline did not curate directions.

1. Acetyl-CoA:acetyl-CoA C-acetyltransferase, EC 2.3.1.16, 2.3.1.9
   CoA + acetoacetyl-CoA(4-) ⇌ 2 acetyl-CoA(4-)  (intracellular)
   Genes: FJOH_RS17210 [Fjoh_3321] or FJOH_RS23830 [Fjoh_4612]

2. R05586, EC 2.3.1.-
   CoA + 3-oxopimeloyl-CoA(5-) ⇌ acetyl-CoA(4-) + glutaryl-CoA(5-)  (intracellular)
   Genes: FJOH_RS12445 [Fjoh_2394] or FJOH_RS17155 [Fjoh_3310]

3. Succinyl-CoA:acetyl-CoA C-acyltransferase, EC 2.3.1.-, 2.3.1.16, 2.3.1.174
   CoA + 3-oxoadipyl-CoA(5-) ⇌ acetyl-CoA(4-) + succinyl-CoA(5-)  (intracellular)
   Genes: FJOH_RS24555 [Fjoh_4755]

4. acetaldehyde:NAD+ oxidoreductase (CoA-acetylating), EC 1.2.1.10
   H(+) + NADH(2-) + acetyl-CoA(4-) ⇌ CoA + acetaldehyde + NAD(+)  (intracellular)
   Genes: MetaCyc_GIXN_1250_MONOMER or MetaCyc_GIXN_3033_MONOMER or MetaCyc_GIXN_4309_MONOMER or MetaCyc_GIXN_4789_MONOMER or MetaCyc_GIXN_4948_MONOMER

5. (S)-3-Hydroxybutanoyl-CoA:NADP+ oxidoreductase, EC 1.1.1.157, 1.1.1.35
   H(+) + acetoacetyl-CoA(4-) + NADPH ⇌ (S)-3-hydroxybutanoyl-CoA(4-) + NADP(+)  (intracellular)
   Genes: FJOH_RS17840 [Fjoh_3448] or FJOH_RS24545 [Fjoh_4753]

6. (S)-3-Hydroxybutanoyl-CoA hydro-lyase, EC 4.2.1.-, 4.2.1.116, 4.2.1.17, 4.2.1.55
   H2O + crotonoyl-CoA(4-) ⇌ (S)-3-hydroxybutanoyl-CoA(4-)  (intracellular)
   Genes: FJOH_RS04890 [Fjoh_0936] or MetaCyc_GIXN_617_MONOMER or MetaCyc_GIXN_957_MONOMER or MetaCyc_GIXN_3167_MONOMER

7. R03966, EC 5.3.2.-, 5.3.2.6
   (3E)-2-oxohex-3-enedioate ⇌ (3E)-2-oxohex-3-enedioate  (intracellular)
   Genes: FJOH_RS20670 [Fjoh_3995]

8. 4-Oxalocrotonate carboxy-lyase, EC 4.1.1.77
   H(+) + (3E)-2-oxohex-3-enedioate ⇌ CO(2) + 2-Hydroxy-2,4-pentadienoate  (intracellular)

Subsystem: Benzoate degradation